One subsystem of 2104.464 (emmamglass/PATHGENN), a genome-scale metabolic model of Mycoplasmoides pneumoniae: 3 reactions and 1 gene.
The model file names no subsystems; reactions are grouped by the subsystem or pathway that their identifiers have in BiGG, VMH, KEGG or MetaCyc, so a group may be only a fragment of its pathway.
Gene identifiers with a prefix, such as phb:HYN04_09505, appear to be sequence matches in KEGG and can belong to other species.

- 2-Phenyl-1,3-propanediol monocarbamate + NAD <-> 3-Carbamoyl-2-phenylpropionaldehyde + NADH + H+ in the cytosol. 2-phenyl-1,3-propanediol monocarbamate:NAD+ oxidoreductase (EC 1.1.1.1), encoded by phb:HYN04_09505.
- 4-Hydroxy-5-phenyltetrahydro-1,3-oxazin-2-one + NAD -> 5-Phenyl-1,3-oxazinane-2,4-dione + NADH + H+ in the cytosol. 4-hydroxy-5-phenyltetrahydro-1,3-oxazin-2-one:NAD+ oxidoreductase (EC 1.1.1.1), encoded by phb:HYN04_09505.
- Aldophosphamide + NADH + H+ <-> Alcophosphamide + NAD in the cytosol. alcophosphamide:NAD+ oxidoreductase (EC 1.1.1.1), encoded by phb:HYN04_09505.

Subsystem: Drug metabolism - cytochrome P450